Peptide metabolism in Escherichia coli P0305260 11
Subsystem of AGORA2 Escherichia coli P0305260 11, a genome-scale metabolic model of Escherichia coli P0305260 11, version 2.01. It holds 18 reactions and 8 genes.

1. Hydrolysis of L-alanyl-L-aspartate, EC 3.4.11.23
   L-alanyl-L-aspartate + Water <=> L-alanine + L-aspartate  (cytosol)
   Genes: ECP030526011_RS00800 or ECP030526011_RS22910 or ECP030526011_RS12990 or ECP030526011_RS05235 or ECP030526011_RS01500 or ECP030526011_RS04690 or ECP030526011_RS13700 or (ECP030526011_RS04690 or ECP030526011_RS23265)

2. Hydrolysis of L-alanyl-L-glutamine, EC 3.4.11.23
   L-alanyl-L-glutamine + Water <=> L-alanine + L-glutamine  (cytosol)
   Genes: ECP030526011_RS00800 or ECP030526011_RS22910 or ECP030526011_RS12990 or ECP030526011_RS05235 or ECP030526011_RS01500 or ECP030526011_RS04690 or ECP030526011_RS13700 or (ECP030526011_RS04690 or ECP030526011_RS23265)

3. Hydrolysis of L-alanyl-L-glutamate, EC 3.4.11.23
   L-alanyl-L-glutamate + Water <=> L-alanine + L-glutamate  (cytosol)
   Genes: ECP030526011_RS00800 or ECP030526011_RS22910 or ECP030526011_RS12990 or ECP030526011_RS05235 or ECP030526011_RS01500 or ECP030526011_RS04690 or ECP030526011_RS13700 or (ECP030526011_RS23265 or ECP030526011_RS04690)

4. Hydrolysis of L-alanylglycine, EC 3.4.11.23
   L-alanylglycine + Water <=> L-alanine + Glycine  (cytosol)
   Genes: ECP030526011_RS00800 or ECP030526011_RS22910 or ECP030526011_RS12990 or ECP030526011_RS05235 or ECP030526011_RS01500 or ECP030526011_RS04690 or ECP030526011_RS13700 or (ECP030526011_RS04690 or ECP030526011_RS23265)

5. Hydrolysis of L-alanyl-L-histidine, EC 3.4.11.23
   L-alanyl-L-histidine + Water <=> L-alanine + L-histidine  (cytosol)
   Genes: ECP030526011_RS00800 or ECP030526011_RS22910 or ECP030526011_RS12990 or ECP030526011_RS05235 or ECP030526011_RS01500 or ECP030526011_RS04690 or ECP030526011_RS13700 or (ECP030526011_RS23265 or ECP030526011_RS04690)

6. Hydrolysis of L-alanyl-L-leucine, EC 3.4.11.23
   L-alanyl-L-leucine + Water <=> L-alanine + L-leucine  (cytosol)
   Genes: ECP030526011_RS00800 or ECP030526011_RS22910 or ECP030526011_RS12990 or ECP030526011_RS05235 or ECP030526011_RS01500 or ECP030526011_RS04690 or ECP030526011_RS13700 or (ECP030526011_RS23265 or ECP030526011_RS04690)

7. Hydrolysis of L-alanyl-L-threonine, EC 3.4.11.23
   L-alanyl-L-threonine + Water <=> L-alanine + L-threonine  (cytosol)
   Genes: ECP030526011_RS00800 or ECP030526011_RS22910 or ECP030526011_RS12990 or ECP030526011_RS05235 or ECP030526011_RS01500 or ECP030526011_RS04690 or ECP030526011_RS13700 or (ECP030526011_RS04690 or ECP030526011_RS23265)

8. Hydrolysis of L-methionyl-L-alanine, EC 3.4.11.23
   Water + L-methionyl-L-alanine <=> L-alanine + L-methionine  (cytosol)
   Genes: ECP030526011_RS00800 or ECP030526011_RS22910 or ECP030526011_RS12990 or ECP030526011_RS05235 or ECP030526011_RS01500 or ECP030526011_RS04690 or ECP030526011_RS13700 or (ECP030526011_RS23265 or ECP030526011_RS04690)

9. Hydrolysis of Glycyl-L-methionine, EC 3.4.11.23
   Glycyl-L-methionine + Water <=> Glycine + L-methionine  (cytosol)
   Genes: ECP030526011_RS00800 or ECP030526011_RS22910 or ECP030526011_RS12990 or ECP030526011_RS05235 or ECP030526011_RS01500 or ECP030526011_RS04690 or ECP030526011_RS13700 or (ECP030526011_RS23265 or ECP030526011_RS04690)

10. Hydrolysis of Glycyl-L-asparagine, EC 3.4.11.23
   Glycyl-L-asparagine + Water <=> L-asparagine + Glycine  (cytosol)
   Genes: ECP030526011_RS00800 or ECP030526011_RS22910 or ECP030526011_RS12990 or ECP030526011_RS05235 or ECP030526011_RS01500 or ECP030526011_RS04690 or ECP030526011_RS13700 or (ECP030526011_RS23265 or ECP030526011_RS04690)

11. Hydrolysis of Glycyl-L-aspartate, EC 3.4.11.23
   Glycyl-L-aspartate + Water <=> L-aspartate + Glycine  (cytosol)
   Genes: ECP030526011_RS00800 or ECP030526011_RS22910 or ECP030526011_RS12990 or ECP030526011_RS05235 or ECP030526011_RS01500 or ECP030526011_RS04690 or ECP030526011_RS13700 or (ECP030526011_RS04690 or ECP030526011_RS23265)

12. Hydrolysis of Glycyl-L-glutamine, EC 3.4.11.23
   Glycyl-L-glutamine + Water <=> L-glutamine + Glycine  (cytosol)
   Genes: ECP030526011_RS00800 or ECP030526011_RS22910 or ECP030526011_RS12990 or ECP030526011_RS05235 or ECP030526011_RS01500 or ECP030526011_RS04690 or ECP030526011_RS13700 or (ECP030526011_RS04690 or ECP030526011_RS23265)

13. Hydrolysis of Glycyl-L-glutamate, EC 3.4.11.23
   Glycyl-L-glutamate + Water <=> L-glutamate + Glycine  (cytosol)
   Genes: ECP030526011_RS00800 or ECP030526011_RS22910 or ECP030526011_RS12990 or ECP030526011_RS05235 or ECP030526011_RS01500 or ECP030526011_RS04690 or ECP030526011_RS13700 or (ECP030526011_RS23265 or ECP030526011_RS04690)

14. Hydrolysis of Glycylleucine, EC 3.4.11.2
   Glycylleucine + Water <=> Glycine + L-leucine  (cytosol)
   Genes: ECP030526011_RS00800 or ECP030526011_RS22910 or ECP030526011_RS12990 or ECP030526011_RS05235 or ECP030526011_RS01500 or ECP030526011_RS04690 or ECP030526011_RS13700 or (ECP030526011_RS23265 or ECP030526011_RS04690)

15. Hydrolysis of Glycylphenylalanine, EC 3.4.11.2
   Glycylphenylalanine + Water <=> Glycine + L-phenylalanine  (cytosol)
   Genes: ECP030526011_RS00800 or ECP030526011_RS22910 or ECP030526011_RS12990 or ECP030526011_RS05235 or ECP030526011_RS01500 or ECP030526011_RS04690 or ECP030526011_RS13700 or (ECP030526011_RS23265 or ECP030526011_RS04690)

16. Hydrolysis of Prolylglycine, EC 3.4.13.18
   Glycylproline + Water <=> Glycine + L-proline  (cytosol)
   Genes: ECP030526011_RS00800 or ECP030526011_RS22910 or ECP030526011_RS12990 or ECP030526011_RS05235 or ECP030526011_RS01500 or ECP030526011_RS04690 or ECP030526011_RS13700 or (ECP030526011_RS04690 or ECP030526011_RS23265)

17. Hydrolysis of Glycyl-L-tyrosine, EC 3.4.11.23
   Glycyl-L-tyrosine + Water <=> Glycine + L-tyrosine  (cytosol)
   Genes: ECP030526011_RS00800 or ECP030526011_RS22910 or ECP030526011_RS12990 or ECP030526011_RS05235 or ECP030526011_RS01500 or ECP030526011_RS04690 or ECP030526011_RS13700 or (ECP030526011_RS04690 or ECP030526011_RS23265)

18. Gly-Cys aminopeptidase
   Gly-Cys + Water => L-cysteine + Glycine  (cytosol)
   Genes: ECP030526011_RS00800 or ECP030526011_RS22910 or ECP030526011_RS12990 or ECP030526011_RS05235 or ECP030526011_RS01500 or ECP030526011_RS04690 or ECP030526011_RS13700 or (ECP030526011_RS04690 or ECP030526011_RS23265)

Genes: ECP030526011_RS00800, ECP030526011_RS22910, ECP030526011_RS12990, ECP030526011_RS05235, ECP030526011_RS01500, ECP030526011_RS04690, ECP030526011_RS13700, ECP030526011_RS23265